Purine metabolism in Mycoplasma mycoides subsp. capri LC str. 95010
Subsystem of Path2Models BMID000000140240, a genome-scale metabolic model of Mycoplasma mycoides subsp. capri LC str. 95010. It holds 45 reactions and 29 genes.
The model assigns no subsystems; reactions are grouped by the KEGG pathway of their KEGG reaction, so a group may be only a fragment of its pathway. Arrows are two-way because the pipeline did not curate directions.

1. ATP:pyruvate 2-O-phosphotransferase (MNXR4545_i), EC 2.7.1.40
   pyruvate + ATP ⇌ H(+) + ADP + phosphoenolpyruvate  (intracellular)
   Genes: MLC_2770

2. GTP:pyruvate 2-O-phosphotransferase (MNXR59149_i), EC 2.7.1.40
   H(+) + pyruvate + GTP ⇌ H(+) + GDP(2-) + phosphoenolpyruvate  (intracellular)
   Genes: MLC_2770

3. 2'-Deoxyguanosine 5'-diphosphate:oxidized-thioredoxin 2'-oxidoreductase (MNXR55888_i), EC 1.17.4.1
   thioredoxin + GDP(2-) ⇌ thioredoxin disulfide + H2O + dGDP  (intracellular)
   Genes: MLC_7810 or MLC_7830

4. ATP:dGMP phosphotransferase (MNXR55214_i), EC 2.7.4.12, 2.7.4.8
   dGDP + ADP ⇌ ATP + dGMP(2-)  (intracellular)
   Genes: MLC_2000

5. 2'-Deoxyguanosine 5'-triphosphate diphosphohydrolase (MNXR3894_i), EC 3.5.4.25, 3.6.1.-, 3.6.1.19, 3.6.1.23, 3.6.1.55, 3.6.1.56
   H2O + dGTP(3-) ⇌ H(+) + diphosphate(3-) + dGMP(2-)  (intracellular)
   Genes: MLC_5790

6. ATP:polynucleotide adenylyltransferase (MNXR59150_i), EC 2.7.7.19, 2.7.7.48, 2.7.7.6
   ATP + A 3'-phosphopolynucleotide ⇌ diphosphate(3-) + A 3'-phosphopolynucleotide  (intracellular)
   Genes: MLC_1200 or MLC_6710 or MLC_8100 or MLC_8110

7. GTP:RNA guanylyltransferase (DNA-directed) (MNXR59156_i), EC 2.7.7.48, 2.7.7.6
   A 3'-phosphopolynucleotide + GTP ⇌ diphosphate(3-) + A 3'-phosphopolynucleotide  (intracellular)
   Genes: MLC_1200 or MLC_6710 or MLC_8100 or MLC_8110

8. Deoxyadenosine 5'-triphosphate:DNA deoxynucleotidyltransferase (DNA-directed) (MNXR14582_i), EC 2.7.7.7
   diphosphate(3-) + DNA ⇌ dATP + DNA  (intracellular)
   Genes: MLC_0020 or MLC_0410 or MLC_0440 or MLC_0890 or MLC_3370 or MLC_6420 or MLC_6430 or MLC_8420

9. dATP:pyruvate 2-O-phosphotransferase (MNXR59224_i), EC 2.7.1.40
   pyruvate + dATP ⇌ H(+) + dADP + phosphoenolpyruvate  (intracellular)
   Genes: MLC_2770

10. 2'-Deoxyadenosine 5'-diphosphate:oxidized-thioredoxin 2'-oxidoreductase (MNXR55886_i), EC 1.17.4.1
   thioredoxin + ADP ⇌ thioredoxin disulfide + H2O + dADP  (intracellular)
   Genes: MLC_7810 or MLC_7830

11. ATP:dAMP phosphotransferase (MNXR55198_i), EC 2.7.4.11, 2.7.4.3
   dADP + ADP ⇌ ATP + dAMP  (intracellular)
   Genes: MLC_6760

12. ATP:dADP phosphotransferase (MNXR55765_i), EC 2.7.4.6
   ATP + dADP ⇌ dATP + ADP  (intracellular)
   Genes: MLC_2770

13. dGTP:pyruvate 2-O-phosphotransferase (MNXR59293_i), EC 2.7.1.40
   pyruvate + dGTP(3-) ⇌ H(+) + dGDP + phosphoenolpyruvate  (intracellular)
   Genes: MLC_2770

14. ATP:dGDP phosphotransferase (MNXR55762_i), EC 2.7.4.6
   H(+) + ATP + dGDP ⇌ dGTP(3-) + ADP  (intracellular)
   Genes: MLC_2770

15. Deoxyguanosine 5'-triphosphate:DNA deoxynucleotidyltransferase (DNA-directed) (MNXR14583_i), EC 2.7.7.7
   diphosphate(3-) + DNA ⇌ dGTP(3-) + DNA  (intracellular)
   Genes: MLC_0020 or MLC_0410 or MLC_0440 or MLC_0890 or MLC_3370 or MLC_6420 or MLC_6430 or MLC_8420

16. AMP:diphosphate phospho-D-ribosyltransferase (MNXR54984_i), EC 2.4.2.7, 2.4.2.8
   adenine + 5-phosphoribosyl diphosphate ⇌ diphosphate(3-) + AMP  (intracellular)
   Genes: MLC_4530

17. IMP:diphosphate phospho-D-ribosyltransferase (MNXR55640_i), EC 2.4.2.8
   hypoxanthine + 5-phosphoribosyl diphosphate ⇌ diphosphate(3-) + IMP(2-)  (intracellular)
   Genes: MLC_2820 or MLC_7730

18. IMP:L-aspartate ligase (GDP-forming) (MNXR54990_i), EC 6.3.4.4
   H(+) + IMP(2-) + L-aspartate(1-) + GTP ⇌ 2 H(+) + GDP(2-) + N(6)-(1,2-dicarboxylatoethyl)-AMP(4-) + phosphate  (intracellular)
   Genes: MLC_7750

19. N6-(1,2-dicarboxyethyl)AMP AMP-lyase (fumarate-forming) (MNXR514_i), EC 4.3.2.2
   AMP + fumarate(2-) ⇌ N(6)-(1,2-dicarboxylatoethyl)-AMP(4-)  (intracellular)
   Genes: MLC_7740

20. ATP:GMP phosphotransferase (MNXR55568_i), EC 2.7.4.8
   H(+) + GMP(3-) + ATP ⇌ GDP(2-) + ADP  (intracellular)
   Genes: MLC_2000

21. ATP:GDP phosphotransferase (MNXR55757_i), EC 2.7.4.6, 2.7.4.8
   H(+) + GTP + ADP ⇌ ATP + GDP(2-)  (intracellular)
   Genes: MLC_2770

22. inosine-5'-phosphate:NADP+ oxidoreductase (aminating) (MNXR2787_i), EC 1.6.6.8, 1.7.1.7
   2 H(+) + GMP(3-) + NADPH ⇌ IMP(2-) + NH4(+) + NADP(+)  (intracellular)
   Genes: MLC_0460

23. Inosine 5'-triphosphate pyrophosphohydrolase (MNXR3904_i), EC 3.6.1.-, 3.6.1.19, 3.6.1.8
   H2O + ITP(3-) ⇌ H(+) + diphosphate(3-) + IMP(2-)  (intracellular)
   Genes: MLC_5790

24. 5'-Inosinate phosphoribohydrolase (MNXR56494_i), EC 3.2.2.12
   hypoxanthine + D-ribose 5-phosphate ⇌ IMP(2-) + H2O  (intracellular)
   Genes: MLC_2820 or MLC_7730

25. XMP:pyrophosphate phosphoribosyltransferase (MNXR56050_i), EC 2.4.2.22, 2.4.2.8
   9H-xanthine + 5-phosphoribosyl diphosphate ⇌ diphosphate(3-) + 5'-xanthylate(2-)  (intracellular)
   Genes: MLC_2820 or MLC_7730

26. GMP:diphosphate 5-phospho-alpha-D-ribosyltransferase (MNXR55611_i), EC 2.4.2.22, 2.4.2.7, 2.4.2.8
   guanine + 5-phosphoribosyl diphosphate ⇌ diphosphate(3-) + GMP(3-)  (intracellular)
   Genes: MLC_2820 or MLC_7730 or MLC_4530

27. GTP diphosphohydrolase (diphosphate-forming) (MNXR3897_i), EC 3.5.4.25, 3.6.1.19, 3.6.1.55, 3.6.1.8, 3.6.1.9
   H2O + GTP ⇌ H(+) + diphosphate(3-) + GMP(3-)  (intracellular)
   Genes: MLC_5790

28. XTP pyrophosphohydrolase (MNXR3896_i), EC 3.6.1.-, 3.6.1.19
   H(+) + diphosphate(3-) + 5'-xanthylate(2-) ⇌ XTP(3-) + H2O  (intracellular)
   Genes: MLC_5790

29. 2'-Deoxyinosine-5'-triphosphate pyrophosphohydrolase (MNXR55792_i), EC 3.6.1.-, 3.6.1.19
   dITP + H2O ⇌ H(+) + diphosphate(3-) + dIMP  (intracellular)
   Genes: MLC_5790

30. 1-(5'-Phosphoribosyl)-5-amino-4-imidazolecarboxamide:pyrophosphate phosphoribosyltransferase (MNXR54985_i), EC 2.4.2.7
   5-phosphoribosyl diphosphate + 5-amino-4-imidazolecarboxyamide ⇌ diphosphate(3-) + 5-amino-1-(5-phospho-D-ribosyl)imidazole-4-carboxamide(2-)  (intracellular)
   Genes: MLC_4530

31. 1-(5'-Phosphoribosyl)-5-amino-4-(N-succinocarboxamide)-imidazole AMP-lyase (MNXR515_i), EC 4.3.2.2
   (2S)-2-[5-amino-1-(5-O-phosphonato-beta-D-ribosyl)imidazole-4-carboxamido]succinate ⇌ 5-amino-1-(5-phospho-D-ribosyl)imidazole-4-carboxamide(2-) + fumarate(2-)  (intracellular)
   Genes: MLC_7740

32. ATP:carbamate phosphotransferase (MNXR1064_i), EC 2.7.2.2
   2 H(+) + carbamoyl phosphate(2-) + ADP ⇌ CO(2) + NH4(+) + ATP  (intracellular)
   Genes: MLC_6520

33. ATP:D-ribose-5-phosphate diphosphotransferase (MNXR55861_i), EC 2.7.6.1
   H(+) + AMP + 5-phosphoribosyl diphosphate ⇌ ATP + D-ribose 5-phosphate  (intracellular)
   Genes: MLC_8380

34. D-Ribose 1,5-phosphomutase (MNXR55844_i), EC 5.4.2.2, 5.4.2.7
   alpha-D-ribose 1-phosphate(2-) ⇌ D-ribose 5-phosphate  (intracellular)
   Genes: MLC_7500

35. ATP:AMP phosphotransferase (MNXR479_i), EC 2.7.4.3
   AMP + ATP ⇌ 2 ADP  (intracellular)
   Genes: MLC_6760

36. Deoxyinosine:orthophosphate ribosyltransferase (MNXR4527_i), EC 2.4.2.1, 2.4.2.4
   hypoxanthine + 2-deoxy-alpha-D-ribose 1-phosphate(2-) ⇌ phosphate + 2'-deoxyinosine  (intracellular)
   Genes: MLC_7580

37. Adenosine:phosphate alpha-D-ribosyltransferase (MNXR4522_i), EC 2.4.2.1, 2.4.2.28
   adenosine + phosphate ⇌ adenine + alpha-D-ribose 1-phosphate(2-)  (intracellular)
   Genes: MLC_7580

38. Deoxyadenosine:orthophosphate ribosyltransferase (MNXR4523_i), EC 2.4.2.1, 2.4.2.4
   adenine + 2-deoxy-alpha-D-ribose 1-phosphate(2-) ⇌ 2'-deoxyadenosine + phosphate  (intracellular)
   Genes: MLC_7580

39. Adenosine ribohydrolase (MNXR56080_i), EC 3.2.2.1, 3.2.2.7, 3.2.2.8
   H2O + adenosine ⇌ adenine + beta-D-ribose  (intracellular)
   Genes: MLC_7580

40. Xanthosine:orthophosphate ribosyltransferase (MNXR4528_i), EC 2.4.2.-, 2.4.2.1
   9H-xanthine + alpha-D-ribose 1-phosphate(2-) ⇌ xanthosine + phosphate  (intracellular)
   Genes: MLC_7580

41. inosine:phosphate alpha-D-ribosyltransferase (MNXR4526_i), EC 2.4.2.1, 2.4.2.15, 2.4.2.44
   hypoxanthine + alpha-D-ribose 1-phosphate(2-) ⇌ inosine + phosphate  (intracellular)
   Genes: MLC_7580

42. guanosine:phosphate alpha-D-ribosyltransferase (MNXR4524_i), EC 2.4.2.1, 2.4.2.15
   guanine + alpha-D-ribose 1-phosphate(2-) ⇌ guanosine + phosphate  (intracellular)
   Genes: MLC_7580

43. Deoxyguanosine:orthophosphate ribosyltransferase (MNXR4525_i), EC 2.4.2.1, 2.4.2.4
   guanine + 2-deoxy-alpha-D-ribose 1-phosphate(2-) ⇌ 2'-deoxyguanosine + phosphate  (intracellular)
   Genes: MLC_7580

44. ATP:GTP 3'-diphosphotransferase (MNXR55610_i), EC 2.7.6.5
   H(+) + AMP + guanosine 3'-diphosphate 5'-triphosphate ⇌ ATP + GTP  (intracellular)
   Genes: MLC_4540

45. ATP:ADP phosphatransferase (MNXR883_i), EC 2.4.2.12, 2.7.4.6, 3.6.4.10
   ATP + ADP ⇌ ATP + ADP  (intracellular)
   Genes: MLC_2770

Genes: MLC_2770, MLC_8380, MLC_7500, MLC_7810, MLC_7830, MLC_7740, MLC_1200, MLC_6710, MLC_8100, MLC_8110, MLC_0020, MLC_0410, MLC_0440, MLC_0890, MLC_3370, MLC_6420, MLC_6430, MLC_8420, MLC_6760, MLC_7750, MLC_4530, MLC_7580, MLC_0460, MLC_2820, MLC_7730, MLC_2000, MLC_4540, MLC_5790, MLC_6520